Folate metabolism in Escherichia coli KTE3
Subsystem of AGORA2 Escherichia coli KTE3, a genome-scale metabolic model of Escherichia coli KTE3, version 2.01. It holds 29 reactions and 32 genes.

1. 4-amino-4-deoxychorismate synthase, EC 2.6.1.85
   chorismate + L-glutamine → 4-amino-4-deoxychorismate + L-glutamate  (cytosol)
   Genes: 1169316.3.2579_22.peg or 1169316.3.4299_21.peg

2. 4-aminobenzoate synthase, EC 4.1.3.38
   4-amino-4-deoxychorismate → 4-Aminobenzoate + proton + Pyruvate  (cytosol)
   Genes: 1169316.3.1830.peg

3. dihydropteroate synthase, EC 2.5.1.15
   2-Amino-4-hydroxy-6-hydroxymethyl-7,8-dihydropteridine + 4-Aminobenzoate → Dihydropteroate + Water  (cytosol)
   Genes: (WP_000764750.1 or WAU_RS04680) or WP_000445244.1

4. dihydrofolate synthase, EC 6.3.2.12
   ATP + Dihydropteroate + L-glutamate → ADP + 7,8-Dihydrofolate + proton + hydrogenphosphate  (cytosol)
   Genes: 1169316.3.3121_11_19.peg

5. dihydrofolate reductase, EC 1.5.1.3
   7,8-Dihydrofolate + Nicotinamide adenine dinucleotide phosphate ⇌ Folate + Nicotinamide adenine dinucleotide phosphate - reduced  (cytosol)
   Genes: WAU_RS12950 or (WAU_RS20380 or WP_000624375.1)

6. Dihydrofolate Reductase, EC 1.5.1.3
   7,8-Dihydrofolate + proton + Nicotinamide adenine dinucleotide phosphate - reduced ⇌ Nicotinamide adenine dinucleotide phosphate + 5,6,7,8-Tetrahydrofolate  (cytosol)
   Genes: 1169316.3.771_12.peg

7. 5-Formyltetrahydrofolate:L-glutamate N-formiminotransferase
   5-formyltetrahydrofolate(2-) + L-glutamate ⇌ proton + N-Formyl-L-glutamate + 5,6,7,8-Tetrahydrofolate  (cytosol)
   Genes: WAU_RS04175 or WP_000004421.1

8. TetrahydrofolateL-glutamate gamma-ligase (ADP-forming), EC 6.3.2.17
   ATP + L-glutamate + 5,6,7,8-Tetrahydrofolate → ADP + proton + hydrogenphosphate + Tetrahydrofolyl-[Glu](2)  (cytosol)
   Genes: 1169316.3.3121_11_19.peg

9. Glutamate formiminotransferase (EC 2.1.2.5) @ Glutamate formyltransferase
   5-Formiminotetrahydrofolate + L-glutamate ⇌ N-Formimidoyl-L-glutamate + proton + 5,6,7,8-Tetrahydrofolate  (cytosol)
   Genes: WP_000004421.1 or WAU_RS04175

10. Glycine Cleavage System, EC 2.1.2.10
   Glycine + Nicotinamide adenine dinucleotide + 5,6,7,8-Tetrahydrofolate → Carbon dioxide + 5,10-Methylenetetrahydrofolate + Nicotinamide adenine dinucleotide - reduced + Ammonium  (cytosol)
   Genes: WAU_RS08585 or WP_001028626.1

11. methylenetetrahydrofolate reductase NADPH2, EC 1.5.1.20
   5-Methyltetrahydrofolate + Nicotinamide adenine dinucleotide phosphate ⇌ 2 proton + 5,10-Methylenetetrahydrofolate + Nicotinamide adenine dinucleotide phosphate - reduced  (cytosol)
   Genes: WAU_RS00820 or WP_000007515.1

12. Methylenetetrahydrofolate Dehydrogenase (NADP), EC 1.5.1.5
   5,10-Methylenetetrahydrofolate + Nicotinamide adenine dinucleotide phosphate ⇌ 5,10-Methenyltetrahydrofolate + Nicotinamide adenine dinucleotide phosphate - reduced  (cytosol)
   Genes: WAU_RS18080 and WAU_RS18080

13. aminomethyltransferase
   5-formyltetrahydrofolate(2-) + proton ⇌ Water + 5,10-Methenyltetrahydrofolate  (cytosol)
   Genes: WAU_RS08585 or WP_001028626.1

14. Methenyltetrahydrofolate Cyclohydrolase, EC 3.5.4.9
   Water + 5,10-Methenyltetrahydrofolate ⇌ 10-Formyltetrahydrofolate + proton  (cytosol)
   Genes: WAU_RS18080 and WAU_RS18080

15. Folylpolyglutamate Synthetase (10Fthf), EC 6.3.2.17
   10-Formyltetrahydrofolate + ATP + 4 L-glutamate → 10-formyltetrahydrofolate-[Glu](5) + ADP + 3 Water + proton + hydrogenphosphate  (cytosol)
   Genes: WAU_RS09440 and WAU_RS09440

16. formyltetrahydrofolate deformylase, EC 3.5.1.10
   10-Formyltetrahydrofolate + Water → Formate + proton + 5,6,7,8-Tetrahydrofolate  (cytosol)
   Genes: WAU_RS14565 or WP_000555849.1

17. rxn03005
   N2-Formyl-N1-(5-phospho-D-ribosyl)glycinamide + 2 proton + 5,6,7,8-Tetrahydrofolate ⇌ N1-(5-Phospho-D-ribosyl)glycinamide + Water + 5,10-Methenyltetrahydrofolate  (cytosol)
   Genes: WAU_RS08585 or WP_001028626.1

18. dihydropteroate synthase, EC 2.5.1.15
   2-Amino-4-hydroxy-6-hydroxymethyl-7,8-dihydropteridine diphosphate + 4-Aminobenzoate → Dihydropteroate + Diphosphate  (cytosol)
   Genes: 1169316.3.4118.peg

19. alkaline phosphatase (Dihydroneopterin), EC 3.1.3.1
   7,8-dihydroneopterin 3-triphosphate(4-) + 3 Water → Dihydroneopterin + 2 proton + 3 hydrogenphosphate  (cytosol)
   Genes: WP_000814404.1 or WAU_RS18800

20. dihydroneopterin aldolase, EC 4.1.2.25
   Dihydroneopterin → 2-Amino-4-hydroxy-6-hydroxymethyl-7,8-dihydropteridine + glycolaldehyde  (cytosol)
   Genes: 1169316.3.4008_7.peg

21. 2-amino-4-hydroxy-6-hydroxymethyldihydropteridine diphosphokinase, EC 2.7.6.3
   2-Amino-4-hydroxy-6-hydroxymethyl-7,8-dihydropteridine + ATP → 2-Amino-4-hydroxy-6-hydroxymethyl-7,8-dihydropteridine diphosphate + AMP + proton  (cytosol)
   Genes: 1169316.3.875.peg

22. Meso-diaminopimelate D-dehydrogenase, EC 1.4.1.16
   meso-2,6-Diaminoheptanedioate + Water + Nicotinamide adenine dinucleotide phosphate ⇌ proton + L-2-Amino-6-oxopimelate + Nicotinamide adenine dinucleotide phosphate - reduced + Ammonium  (cytosol)
   Genes: 1169316.3.3649.peg

23. Dihydroneopterin triphosphate pyrophosphatase, EC 3.6.1.-
   7,8-dihydroneopterin 3-triphosphate(4-) + Water → Dihydroneopterin monophosphate + proton + Diphosphate  (cytosol)

24. Dihydroneopterin monophosphate dephosphorylase, EC 3.6.1.-
   Dihydroneopterin monophosphate + Water → Dihydroneopterin + hydrogenphosphate  (cytosol)

25. 5-Formethyltetrahydrofolate Cyclo-Ligase, EC 6.3.3.2
   5-formyltetrahydrofolate(2-) + ATP → ADP + 5,10-Methenyltetrahydrofolate + hydrogenphosphate  (cytosol)
   Genes: WP_000192752.1 or WAU_RS06595

26. GTP 7, 8-8, 9-Dihydrolase, EC 3.5.4.16
   GTP + Water → Formamidopyrimidine nucleoside triphosphate  (cytosol)
   Genes: WAU_RS10225 or (WAU_RS02210 or WP_001065732.1)

27. Formamidopyrimidine Nucleoside Triphosphate 7, 8-8, 9-Dihydrolase, EC 3.5.4.16
   Formamidopyrimidine nucleoside triphosphate + Water → 2,5-Diaminopyrimidine nucleoside triphosphate + Formate + proton  (cytosol)
   Genes: WAU_RS10225 or (WP_001065732.1 or WAU_RS02210)

28. GTP 7, 8-8, 9-Dihydrolase, EC 3.5.4.16
   2,5-Diaminopyrimidine nucleoside triphosphate → 2,5-Diamino-6-(5-triphosphoryl-3,4-trihydroxy-2-oxopentyl)- amino-4-oxopyrimidine  (cytosol)
   Genes: WAU_RS10225 or (WAU_RS02210 or WP_001065732.1)

29. 2-Amino-4-Hydroxy-6- (Erythro-1, 2, 3-Trihydroxypropyl) Dihydropteridine Triphosphate 7, 8-8, 9-Dihydrolase, EC 3.5.4.16
   7,8-dihydroneopterin 3-triphosphate(4-) + Water → 2,5-Diamino-6-(5-triphosphoryl-3,4-trihydroxy-2-oxopentyl)- amino-4-oxopyrimidine  (cytosol)
   Genes: WAU_RS10225 or (WAU_RS02210 or WP_001065732.1)

Genes: WAU_RS04175, WP_000004421.1, 1169316.3.1830.peg, 1169316.3.2579_22.peg, 1169316.3.4299_21.peg, WP_000814404.1, WAU_RS18800, 1169316.3.3649.peg, WAU_RS12950, WAU_RS20380, WP_000624375.1, 1169316.3.771_12.peg, 1169316.3.3121_11_19.peg, 1169316.3.4008_7.peg, WP_000764750.1, WAU_RS04680, WP_000445244.1, 1169316.3.4118.peg, WAU_RS08585, WP_001028626.1, WAU_RS09440, WP_000192752.1, WAU_RS06595, WAU_RS14565, WP_000555849.1, 1169316.3.875.peg, WAU_RS00820, WP_000007515.1, WAU_RS18080, WAU_RS10225, WAU_RS02210, WP_001065732.1